Path2Models BMID000000142752: Sulfur metabolism
Organism: Chlamydia trachomatis serovar G (strain G/9301)
5 reactions and 2 genes.
The model assigns no subsystems; reactions are grouped by the KEGG pathway of their KEGG reaction, so a group may be only a fragment of its pathway. Arrows are two-way because the pipeline did not curate directions.

- H2O + 3'-phosphoadenosine-5'-phosphosulfate ⇌ adenosine 5'-phosphosulfate + phosphate in the intracellular. 3'-Phospho-5'-adenylyl sulfate 3'-phosphohydrolase (EC 3.1.3.7), encoded by CTG9301_04110.
- H(+) + 3'-phosphoadenosine-5'-phosphosulfate + ADP ⇌ adenosine 5'-phosphosulfate + ATP in the intracellular. ATP:adenylylsulfate 3'-phosphotransferase (EC 2.7.1.25), encoded by CTG9301_04110.
- 3 H2O + 3 NADP(+) + hydrogen sulfide ⇌ 3 H(+) + 3 NADPH + HSO(3)(-) in the intracellular. hydrogen-sulfide:NADP+ oxidoreductase (EC 1.8.1.2, 1.8.2.2), encoded by CTG9301_02265.
- 8 H(+) + 3 reduced ferredoxin + HSO(3)(-) ⇌ 3 oxidized ferredoxin + 3 H2O + hydrogen sulfide in the intracellular. Hydrogen-sulfide:ferredoxin oxidoreductase (EC 1.8.7.1), encoded by CTG9301_02265.
- 3 H2O + hydrogen sulfide + an oxidized electron acceptor ⇌ 6 H(+) + AH2 + HSO(3)(-) in the intracellular. hydrogen-sulfide:acceptor oxidoreductase (EC 1.8.99.1), encoded by CTG9301_02265.